# Cardiolipin Biosynthesis CL(15:0/15:0/18:2(9Z,11Z)/25:0) (SMP0278808)

Organism: Mus musculus
Category: Metabolite Pathway / Metabolic

## Summary
Cardiolipin (CL) is an important component of the inner mitochondrial membrane where it constitutes about 20% of the total lipid composition. It is essential for the optimal function of numerous enzymes that are involved in mitochondrial energy metabolism (Wikipedia). Cardiolipin biosynthesis occurs mainly in the mitochondria, but there also exists an alternative synthesis route for CDP-diacylglycerol that takes place in the endoplasmic reticulum. This second route may supplement this pathway. All membrane-localized enzymes are coloured dark green in the image. First, dihydroxyacetone phosphate (or glycerone phosphate) from glycolysis is used by the cytosolic enzyme glycerol-3-phosphate dehydrogenase [NAD(+)] to synthesize sn-glycerol 3-phosphate. Second, the mitochondrial outer membrane enzyme glycerol-3-phosphate acyltransferase esterifies an acyl-group to the sn-1 position of sn-glycerol 3-phosphate to form 1-acyl-sn-glycerol 3-phosphate (lysophosphatidic acid or LPA). Third, the enzyme 1-acyl-sn-glycerol-3-phosphate acyltransferase converts LPA into phosphatidic acid (PA or 1,2-diacyl-sn-glycerol 3-phosphate) by esterifying an acyl-group to the sn-2 position of the glycerol backbone. PA is then transferred to the inner mitochondrial membrane to continue cardiolipin synthesis. Fourth, magnesium-dependent phosphatidate cytidylyltransferase catalyzes the conversion of PA into CDP-diacylglycerol. Fifth, CDP-diacylglycerol--glycerol-3-phosphate 3-phosphatidyltransferase synthesizes phosphatidylglycerophosphate (PGP). Sixth, phosphatidylglycerophosphatase and protein-tyrosine phosphatase dephosphorylates PGP to form phosphatidylglycerol (PG). Last, cardiolipin synthase catalyzes the synthesis of cardiolipin by transferring a phosphatidyl group from a second CDP-diacylglycerol to PG. It requires a divalent metal cation cofactor.

## References
PMID 3027100, PMID 3755721, PMID 3015943, PMID 1721057, PMID 16682971, PMID 16141072